Other Amino Acid Metabolism in Saccharomyces cerevisiae S288C
Subsystem of cerevisiaeMod2accoa (notblank/Sacaromises-B-and-C), a genome-scale metabolic model of Saccharomyces cerevisiae S288C. It holds 7 reactions and 9 genes.
The model file names no subsystems; reactions are grouped by the subsystem or pathway that their identifiers have in BiGG, VMH, KEGG or MetaCyc, so a group may be only a fragment of its pathway.

reaction | equation | compartment | EC | gene rule | PMID
4 acetamidobutyrate deacetylase | 4 Acetamidobutanoate + H2O → 4-Aminobutanoate + Acetate | cytosol | 3.5.1.63 | - | -
Aminobutyraldehyde dehydrogenase  mitochondrial | 4-Aminobutanal + H2O + NAD+ → 4-Aminobutanoate + 2 H+ + NADH | mitochondria | 1.2.1.-, 1.2.1.19, 1.2.1.3 | ALD4 [YOR374W] or ALD5 [YER073W] | -
Glycylpeptide N tetradecanoyltransferase | Glycylpeptide + Tetradecanoyl-CoA (n-C14:0CoA) → CoA + N Tetradecanoylglycylpeptide | cytosol | 2.3.1.97 | NMT1 [YLR195C] | -
Nitrilase | Alpha Aminopropiononitrile + 2 H2O → L-Alanine + Ammonium | cytosol | 3.5.5.1 | NIT1 [YIL164C] or NIT2 [YJL126W] or NIT3 [YLR351C] | -
G glutamyltransferase | L-Alanine + Reduced glutathione → Cys Gly + 5 L Glutamyl L alanine | cytosol | 2.3.2.2 | ECM38 [YLR299W] | -
Nitrilase | Gamma Amino gamma cyanobutanoate + 2 H2O → L-Glutamate + Ammonium | cytosol | 3.5.5.1 | NIT1 [YIL164C] or NIT3 [YLR351C] or NIT2 [YJL126W] | -
Peptide alpha N acetyltransferase | Acetyl-CoA + Peptide → Nalpha Acetylpeptide + CoA + H+ | cytosol | 2.3.1.88 | NAT1 [YDL040C] or NAT2 [YGR147C] | -

Genes: ALD4, ALD5, NMT1, ECM38, NIT1, NIT2, NIT3, NAT1, NAT2